One subsystem of Model Exported from COBRA Toolbox (emilpaulitz/PCM), a genome-scale metabolic model of an organism or community that the file does not name: 7 reactions and 7 genes.

reaction | equation | compartment | EC | gene rule | PMID
13-lipoperoxidase | O2, oxygen [chloroplast] + [FA0101] FA 18:3(9Z,12Z,15Z) [chloroplastMembrane] + 0.381259 prot_G00114 [chloroplast] => [FA0200] FA 18:3;O2 [(9Z,11E,15Z)-(13S)-Hydroperoxyoctadeca-9,11,15-trienoate] [chloroplastMembrane] | several | 1.13.11.12 | ATShahdara_1G60220 | -
Allene oxide synthase | [FA0200] FA 18:3;O2 [(9Z,11E,15Z)-(13S)-Hydroperoxyoctadeca-9,11,15-trienoate] [chloroplastMembrane] + 0.0251973 prot_G01398 [chloroplast] => [FA0200] FA 18:4;O [(9Z)-(13S)-12,13-Epoxyoctadeca-9,11,15-trienoate] [chloroplastMembrane] + H2O, water [chloroplast] | several | 4.2.1.92 | ATShahdara_5G41770 | -
Allene oxide cyclase | [FA0200] FA 18:4;O [(9Z)-(13S)-12,13-Epoxyoctadeca-9,11,15-trienoate] [chloroplastMembrane] + 0.0860222 prot_G00913 [chloroplast] => [FA0201] FA 18:4;O [(15Z)-12-Oxophyto-10,15-dienoate] [chloroplastMembrane] | several | 5.3.99.6 | ATShahdara_3G34850 | -
Allene oxide cyclase | [FA0200] FA 18:4;O [(9Z)-(13S)-12,13-Epoxyoctadeca-9,11,15-trienoate] [chloroplastMembrane] + 0.0854074 prot_G00888 [chloroplast] => [FA0201] FA 18:4;O [(15Z)-12-Oxophyto-10,15-dienoate] [chloroplastMembrane] | several | 5.3.99.6 | ATShahdara_3G34860 | -
Allene oxide cyclase | [FA0200] FA 18:4;O [(9Z)-(13S)-12,13-Epoxyoctadeca-9,11,15-trienoate] [chloroplastMembrane] + 0.0883037 prot_G00861 [chloroplast] => [FA0201] FA 18:4;O [(15Z)-12-Oxophyto-10,15-dienoate] [chloroplastMembrane] | several | 5.3.99.6 | ATShahdara_3G34870 | -
13-lipoperoxidase | O2, oxygen [chloroplast] + [FA0101] FA 18:3(9Z,12Z,15Z) [chloroplastMembrane] + 0.382361 prot_G00305 [chloroplast] => [FA0200] FA 18:3;O2 [(9Z,11E,15Z)-(13S)-Hydroperoxyoctadeca-9,11,15-trienoate] [chloroplastMembrane] | several | 1.13.11.12 | ATShahdara_1G64860 | -
13-lipoperoxidase | O2, oxygen [chloroplast] + [FA0101] FA 18:3(9Z,12Z,15Z) [chloroplastMembrane] + 0.372626 prot_G00749 [chloroplast] => [FA0200] FA 18:3;O2 [(9Z,11E,15Z)-(13S)-Hydroperoxyoctadeca-9,11,15-trienoate] [chloroplastMembrane] | several | 1.13.11.12 | ATShahdara_3G41560 | -

Subsystem: oxylipin metabolism